One subsystem of AGORA2 Pseudomonas putida SJTE 1, a genome-scale metabolic model of Pseudomonas putida SJTE 1, version 2.01: 12 reactions and 10 genes.
Reactions are grouped by the subsystem they have in other AGORA2 strains.

- N6-(1,2-Dicarboxyethyl)-AMP ⇌ AMP + Fumarate in the cytoplasm. adenylsuccinate lyase (EC 4.3.2.2), encoded by A210_RS09085.
- (S)-2-[5-Amino-1-(5-phospho-D-ribosyl)imidazole-4-carboxamido]succinate ⇌ 5-Amino-1-(5-Phospho-D-ribosyl)imidazole-4-carboxamide + Fumarate in the cytoplasm. adenylosuccinate lyase (EC 4.3.2.2), encoded by A210_RS09085.
- 10-Formyltetrahydrofolate + 5-Amino-1-(5-Phospho-D-ribosyl)imidazole-4-carboxamide ⇌ 5-Formamido-1-(5-phospho-D-ribosyl)imidazole-4-carboxamide + 5,6,7,8-Tetrahydrofolate in the cytoplasm. Phosphoribosylaminoimidazolecarboxamide Formyltransferase (EC 2.1.2.3), encoded by 1193499.3.2167_12.peg.
- H2O + IMP ⇌ 5-Formamido-1-(5-phospho-D-ribosyl)imidazole-4-carboxamide in the cytoplasm. IMP Cyclohydrolase (EC 2.1.2.3, 3.5.4.10), encoded by 1193499.3.2167_12.peg.
- L-glutamine + H2O + 5-Phospho-alpha-D-ribose 1-diphosphate → L-glutamate + Diphosphate + 5-Phospho-beta-D-ribosylamine in the cytoplasm. Glutamine Phosphoribosyldiphosphate Amidotransferase (EC 2.4.2.14), encoded by 1193499.3.1077.peg.
- ATP + Glycine + 5-Phospho-beta-D-ribosylamine → ADP + N1-(5-Phospho-D-ribosyl)glycinamide + H+ + phosphate in the cytoplasm. phosphoribosylglycinamide synthetase (EC 6.3.4.13), encoded by 1193499.3.2169.peg.
- 10-Formyltetrahydrofolate + N1-(5-Phospho-D-ribosyl)glycinamide → N2-Formyl-N1-(5-phospho-D-ribosyl)glycinamide + H+ + 5,6,7,8-Tetrahydrofolate in the cytoplasm. phosphoribosylglycinamide formyltransferase, irreversible (EC 2.1.2.2), encoded by 1193499.3.1475_3.peg.
- ATP + N2-Formyl-N1-(5-phospho-D-ribosyl)glycinamide + L-glutamine + H2O → ADP + 2-(Formamido)-N1-(5-phospho-D-ribosyl)acetamidine + L-glutamate + H+ + phosphate in the cytoplasm. Phosphoribosylformylglycinamidine Synthase (EC 6.3.5.3), encoded by 1193499.3.3515_5_6.peg or 1193499.3.3515_5_6.peg.
- ATP + 2-(Formamido)-N1-(5-phospho-D-ribosyl)acetamidine → ADP + 5-amino-1-(5-phospho-D-ribosyl)imidazole + 2 H+ + phosphate in the cytoplasm. phosphoribosylaminoimidazole synthase (EC 6.3.3.1), encoded by 1193499.3.1474_8.peg.
- 5-amino-1-(5-phospho-D-ribosyl)imidazole + ATP + Bicarbonate → 5-amino-1-(5-phospho-D-ribosyl)imidazole-4-carboxylate + ADP + H+ + phosphate in the cytoplasm. Phosphoribosylaminoimidazole carboxylase (EC 4.1.1.21), encoded by 1193499.3.2712_9.peg.
- 5-amino-1-(5-phospho-D-ribosyl)imidazole-4-carboxylate + L-aspartate + ATP → (S)-2-[5-Amino-1-(5-phospho-D-ribosyl)imidazole-4-carboxamido]succinate + ADP + H+ + phosphate in the cytoplasm. phosphoribosylaminoimidazolesuccinocarboxamide synthase (EC 6.3.2.6), encoded by 1193499.3.3713_10.peg.
- ATP + Formate + N1-(5-Phospho-D-ribosyl)glycinamide → ADP + N2-Formyl-N1-(5-phospho-D-ribosyl)glycinamide + H+ + phosphate in the cytoplasm. GAR transformylase-T (EC 2.1.2.-), encoded by A210_RS21630.

Genes: A210_RS09085, 1193499.3.2167_12.peg, 1193499.3.2712_9.peg, 1193499.3.1475_3.peg, A210_RS21630, 1193499.3.1077.peg, 1193499.3.2169.peg, 1193499.3.1474_8.peg, 1193499.3.3713_10.peg, 1193499.3.3515_5_6.peg

Subsystem: Purine synthesis